Fatty acid oxidation in Cutibacterium acnes HL046PA2
Subsystem of AGORA2 Cutibacterium acnes HL046PA2, a genome-scale metabolic model of Cutibacterium acnes HL046PA2, version 2.01. It holds 4 reactions and 5 genes.

- H2O + O-Acylcarnitine ⇌ R total + L-Carnitine + H+ in the cytosol. O-Acylcarnitine acylhydrolase, encoded by WP_002518421.1.
- Acetyl-CoA + ATP + Bicarbonate → ADP + H+ + Malonyl-CoA + phosphate in the cytosol. Acetyl Coenzyme A Carboxylase (EC 6.4.1.2), encoded by WP_002522304.1. Rhea 11311; KEGG R00742; MetaNetX MNXR95219.
- acyl carrier protein + Malonyl-CoA ⇌ CoA + Malonyl-[acyl-carrier protein] in the cytosol. Malonyl Coenzyme A-Acp Transacylase (EC 2.3.1.85), encoded by HMPREF9593_RS06185. MetaNetX MNXR35619.
- acyl carrier protein + Acetyl-CoA ⇌ Acetyl-ACP + CoA in the cytosol. Acetyl Coenzyme A Acp Transacylase (EC 2.3.1.38), encoded by HMPREF9593_RS06190 and HMPREF9593_RS06200. MetaNetX MNXR35617.